1408268.58 (emmamglass/PATHGENN): Fatty Acid Degradation
Organism: Corynebacterium ulcerans FRC58
7 reactions and 8 genes.
The model file names no subsystems; reactions are grouped by the subsystem or pathway that their identifiers have in BiGG, VMH, KEGG or MetaCyc, so a group may be only a fragment of its pathway.
Gene identifiers with a prefix, such as fnu:FN1424, appear to be sequence matches in KEGG and can belong to other species.

reaction | equation | compartment | EC | gene rule | PMID
Butanoyl-CoA:oxygen 2-oxidoreductase | Butyryl-CoA + FAD <-> Crotonyl-CoA + FADH2 | cytosol | 1.3.3.6, 1.3.8.1, 1.3.99.- | fnu:FN1424 or boz:DBV39_08730 | -
Probable Enoyl-Coa Hydratase/Isomerase | Crotonyl-CoA + H2O <-> (S)-3-Hydroxybutyryl-CoA | cytosol | 4.2.1.-, 4.2.1.17, 4.2.1.55 | cun:Cul210932_0688 or cuq:Cul210931_0734 or dex:HWD60_13890 | -
Long-Chain-3-Hydroxyacyl-Coa Dehydrogenase | NAD + (S)-3-Hydroxybutyryl-CoA <-> Acetoacetyl-CoA + NADH + H+ | cytosol | 1.1.1.211, 1.1.1.35 | cbw:RR42_s3042 | -
primary_alcohol:NAD+ oxidoreductase | 1-Alcohol + NAD <-> NADH + H+ + RCHO | cytosol | 1.1.1.1, 1.1.1.71 | nzo:SAMEA4504057_0298 or cuz:Cul05146_2087 | -
Lauroyl-CoA:(acceptor) 2,3-oxidoreductase | FADH2 + (2E)-Dodecenoyl-CoA -> Lauroyl-CoA + FAD | cytosol | 1.3.3.6, 1.3.99.-, 1.3.99.13 | boz:DBV39_08730 | -
Octanoyl-CoA:oxygen 2-oxidoreductase | FADH2 + (2E)-Octenoyl-CoA -> Octanoyl-CoA + FAD | cytosol | 1.3.3.6, 1.3.99.-, 1.3.99.13 | boz:DBV39_08730 | -
Decanoyl-CoA:(acceptor) 2,3-oxidoreductase | FADH2 + (2E)-Decenoyl-CoA -> Decanoyl-CoA + FAD | cytosol | 1.3.3.6, 1.3.99.-, 1.3.99.13 | boz:DBV39_08730 | -

Genes: cun:Cul210932_0688, cuq:Cul210931_0734, dex:HWD60_13890, fnu:FN1424, boz:DBV39_08730, cbw:RR42_s3042, nzo:SAMEA4504057_0298, cuz:Cul05146_2087